Model Exported from COBRA Toolbox (hongzhonglu/yeast_GEM_multi_omics_analysis): Cellular response to anaerobic conditions
Organism: Saccharomyces cerevisiae S288C
3 reactions and 2 genes.

1. soluble fumarate reductase
   FADH2 + fumarate ⇌ FAD + H+ + succinate  (cytoplasm)
   Genes: FRD1
   Note: model.S(601,351) curated (PR #222)

2. fumarate reductase (FMN)
   FMNH2 + fumarate ⇌ FMN + H+ + succinate  (cytoplasm)
   Genes: FRD1
   Note: MetaNetX ID curated (PR #220) | alternative MetaNetX ID MNXR99636 (PR #220) | model.S(601,767) curated (PR #222)

3. succinate:NAD+ oxidoreductase
   fumarate + H+ + NADH → NAD + succinate  (cytoplasm)
   Genes: OSM1
   Note: added after new annotation (PR #142) | rxnDirection curated (PR #227)